100_or_mb1_mdr_rdr_dp_mb2_lib_bz_fix (JorgeAEP/JorgeEspejel_MasterThesis): Glutamate metabolism
Organism: an organism or community that the file does not name
8 reactions and 12 genes.
The model file names no subsystems; reactions are grouped by the subsystem or pathway that their identifiers have in BiGG, VMH, KEGG or MetaCyc, so a group may be only a fragment of its pathway.

reaction | equation | compartment | EC | gene rule | PMID
GLUNpp: Glutaminase | L-Glutamine + H2O => L-Glutamate + Ammonium | periplasm | 1.4.1.13, 1.4.7.1, 3.5.1.2, 3.5.1.38, 4.3.3.6, 6.3.4.2, 6.3.5.2, 6.3.5.4, 6.3.5.5 | DNMBOK_00783 | -
GLNS: Glutamine synthetase | ATP + L-Glutamate + Ammonium => ADP + L-Glutamine + H+ + Phosphate | cytosol | 6.3.1.2 | DNMBOK_02018 | -
GLUN: Glutaminase | L-Glutamine + H2O => L-Glutamate + Ammonium | cytosol | 1.4.1.13, 1.4.7.1, 3.5.1.2, 3.5.1.38, 4.3.3.6, 6.3.4.2, 6.3.5.2, 6.3.5.4, 6.3.5.5 | DNMBOK_02041 or DNMBOK_04683 or DNMBOK_05010 | -
GLUDC: Glutamate Decarboxylase | L-Glutamate + H+ => 4-Aminobutanoate + CO2 | cytosol | 4.1.1.15 | DNMBOK_01039 | -
GLUDxi: Glutamate dehydrogenase  NAD | L-Glutamate + H2O + NAD+ <=> 2-Oxoglutarate + H+ + NADH + Ammonium | cytosol | 1.4.1.2, 1.4.1.3, 1.4.1.4 | DNMBOK_00220 or DNMBOK_03779 or DNMBOK_05114 | -
GLUDy: Glutamate dehydrogenase (NADP) | L-Glutamate + H2O + NADP+ <=> 2-Oxoglutarate + H+ + NADPH + Ammonium | cytosol | 1.4.1.13, 1.4.1.3, 1.4.1.4 | DNMBOK_00220 or DNMBOK_03779 or DNMBOK_05114 | -
GLUSx: Glutamate synthase  NADH2 | 2-Oxoglutarate + L-Glutamine + H+ + NADH => 2 L-Glutamate + NAD+ | cytosol | 1.4.1.14 | DNMBOK_01918 or (DNMBOK_01814 and DNMBOK_01815) | -
GLUSy: Glutamate synthase (NADPH) | 2-Oxoglutarate + L-Glutamine + H+ + NADPH => 2 L-Glutamate + NADP+ | cytosol | 1.4.1.13 | DNMBOK_01815 or DNMBOK_01918 or (DNMBOK_01814 and DNMBOK_01815) | -

Genes: DNMBOK_02018, DNMBOK_01039, DNMBOK_00220, DNMBOK_03779, DNMBOK_05114, DNMBOK_02041, DNMBOK_04683, DNMBOK_05010, DNMBOK_00783, DNMBOK_01918, DNMBOK_01814, DNMBOK_01815